Mismatch repair - Burkholderia cenocepacia HI2424
KEGG pathway bch03430
Organism: Burkholderia cenocepacia HI2424 (Prokaryotes > Bacteria > Betaproteobacteria > Burkholderia)
Derived from the reference map by orthology, which does not show that the pathway is active here.
Class: Genetic Information Processing > Replication and repair

Genes:
Bcen2424_2088: DNA mismatch repair protein MutS [K03555]
Bcen2424_0765: DNA mismatch repair protein MutL [K03572]
Bcen2424_1442: ATP-dependent DNA helicase UvrD [K03657; EC 5.6.2.4]
Bcen2424_0207: conserved hypothetical protein [K03657; EC 5.6.2.4]
Bcen2424_2544: Exodeoxyribonuclease VII large subunit [K03601; EC 3.1.11.6]
Bcen2424_3877: Exodeoxyribonuclease VII small subunit [K03602; EC 3.1.11.6]
Bcen2424_2116: exonuclease RecJ [K07462; EC 3.1.-.-]
Bcen2424_2777: single-strand binding protein [K03111]
Bcen2424_2313: DNA polymerase III, alpha subunit [K02337; EC 2.7.7.7]
Bcen2424_0002: DNA polymerase III, beta subunit [K02338; EC 2.7.7.7]
Bcen2424_1827: DNA polymerase III, subunits gamma and tau [K02343; EC 2.7.7.7]
Bcen2424_0656: DNA polymerase III, delta subunit [K02340; EC 2.7.7.7]
Bcen2424_1892: DNA polymerase III, delta prime subunit [K02341; EC 2.7.7.7]
Bcen2424_1983: DNA polymerase III, epsilon subunit [K02342; EC 2.7.7.7]
Bcen2424_1006: DNA polymerase III, epsilon subunit [K02342; EC 2.7.7.7]
Bcen2424_1284: DNA polymerase III, epsilon subunit [K02342; EC 2.7.7.7]
Bcen2424_6889: Exonuclease, RNase T and DNA polymerase III [K02342; EC 2.7.7.7]
Bcen2424_2465: DNA polymerase III chi subunit, HolC [K02339; EC 2.7.7.7]
Bcen2424_2024: DNA ligase, NAD-dependent [K01972; EC 6.5.1.2]
